Valine, leucine and isoleucine biosynthesis in Listeria monocytogenes serotype 4b str. 02-6679
Subsystem of 1196174.3 (emmamglass/PATHGENN), a genome-scale metabolic model of Listeria monocytogenes serotype 4b str. 02-6679. It holds 17 reactions and 11 genes.
The model file names no subsystems; reactions are grouped by the subsystem or pathway that their identifiers have in BiGG, VMH, KEGG or MetaCyc, so a group may be only a fragment of its pathway.
Gene identifiers with a prefix, such as lmf:LMOf2365_2009, appear to be sequence matches in KEGG and can belong to other species.

reaction | equation | compartment | EC | gene rule | PMID
rxn31783_c: (R)-2,3-Dihydroxy-3-methylbutanoate:NADP+ oxidoreductase | NADP + 2,3-Dihydroxy-isovalerate <-> NADPH + H+ + 2-Oxo-3-hydroxyisovalerate | cytosol | 1.1.1.86 | lmf:LMOf2365_2009 | -
rxn32500_c: (S)-2-Acetolactate methylmutase | (2S)-2-hydroxy-2-methyl-3-oxobutanoate <-> 2-Oxo-3-hydroxyisovalerate | cytosol | 1.1.1.86, 5.4.99.3 | lmf:LMOf2365_2009 | -
rxn31982_c: (R)-2,3-Dihydroxy-3-methylpentanoate:NADP+ oxidoreductase | 2,3-Dihydroxy-3-methylvalerate + NADP <-> NADPH + H+ + (R)-3-Hydroxy-3-methyl-2-oxopentanoate | cytosol | 1.1.1.86 | lmf:LMOf2365_2009 | -
rxn32798_c: (S)-2-Aceto-2-hydroxybutanoate:NADP+ oxidoreductase (isomerizing) | 2-Aceto-2-hydroxybutanoate <-> (R)-3-Hydroxy-3-methyl-2-oxopentanoate | cytosol | 1.1.1.86, 5.4.99.3 | lmf:LMOf2365_2009 | -
rxn29946_c: Valine--Pyruvate Aminotransferase | L-Valine + Pyruvate <-> 3-Methyl-2-oxobutanoate + L-Alanine | cytosol | 2.6.1.66 | lrn:CMV25_06685 | -
rxn30151_c: 2-Isopropylmalate Synthase | H2O + Acetyl-CoA + 3-Methyl-2-oxobutanoate -> 2-Isopropylmalate + CoA + H+ | cytosol | 2.3.3.13, 4.1.3.12 | cdy:F3K33_10860 or lmf:LMOf2365_2010 | -
rxn27543_c: Isopropylmalate Isomerase | 2-Isopropylmalate <-> 2-Isopropylmaleate + H2O | cytosol | 4.2.1.33 | lmf:LMOf2365_2012 or lmf:LMOf2365_2013 | -
rxn33015_c: Isopropylmalate Isomerase | 3-Isopropylmalate <-> H2O + 2-Isopropylmaleate | cytosol | 4.2.1.33 | lmf:LMOf2365_2012 or lmf:LMOf2365_2013 | -
rxn32196_c: (R)-2-Methylmalate Hydro-Lyase | D-Citramalate <-> H2O + Citraconate | cytosol | 4.2.1.35 | lmf:LMOf2365_2012 or lmf:LMOf2365_2013 | -
rxn33387_c: 2-methylmaleate hydratase | Citraconate + H2O <-> D-erythro-3-Methylmalate | cytosol | - | lmf:LMOf2365_2012 or lmf:LMOf2365_2013 | -
rxn32091_c: (2R,3S)-3-methylmalate:NAD+ oxidoreductase | NAD + D-erythro-3-Methylmalate -> NADH + CO2 + 2-Oxobutyrate | cytosol | 1.1.1.85 | lmoj:LM220_15158 | -
rxn27667_c: Acetolactate Synthase | Pyruvate + H+ + 2-Oxobutyrate <-> CO2 + 2-Aceto-2-hydroxybutanoate | cytosol | 2.2.1.6 | lmf:LMOf2365_2007 or lmo:lmo1985 or lmoj:LM220_20330 | -
rxn30334_c: (S)-2-acetolactate pyruvate-lyase (carboxylating) | 2 Pyruvate + H+ -> CO2 + (2S)-2-hydroxy-2-methyl-3-oxobutanoate | cytosol | 2.2.1.6, 4.1.3.18 | lmf:LMOf2365_2007 or lmo:lmo1985 or lmoj:LM220_20330 | -
rxn35351_c: (R)-2,3-Dihydroxy-3-methylbutanoate:NADP+ oxidoreductase (isomerizing) | (2S)-2-hydroxy-2-methyl-3-oxobutanoate + NADPH + H+ <-> (2R)-2,3-dihydroxy-3-methylbutanoate + NADP | cytosol | 1.1.1.86 | lmf:LMOf2365_2009 | -
rxn35527_c: (R)-2,3-Dihydroxy-3-methylbutanoate hydro-lyase | (2R)-2,3-dihydroxy-3-methylbutanoate -> H2O + 3-Methyl-2-oxobutanoate | cytosol | 4.2.1.9 | lmf:LMOf2365_2006 | -
rxn27818_c: Dihydroxy-Acid Dehydratase | 2,3-Dihydroxy-3-methylvalerate -> 3MOP + H2O | cytosol | 4.2.1.9 | lmf:LMOf2365_2006 | -
rxn37956_c: (2R,3S)-3-isopropylmalate:NAD+ oxidoreductase | NAD + 3-Isopropylmalate <-> 2-isopropyl-3-oxosuccinate + NADH + H+ | cytosol | 1.1.1.85 | lmoj:LM220_15158 | -